Glycerolipid metabolism in an organism or community that the file does not name
Subsystem of iMF721_SMBL3FBC2 (mfondi/CDKL5_recombinant_production), a genome-scale metabolic model of an organism or community that the file does not name. It holds 8 reactions and 9 genes.
The model file names no subsystems; reactions are grouped by the subsystem or pathway that their identifiers have in BiGG, VMH, KEGG or MetaCyc, so a group may be only a fragment of its pathway.

1. ATP:glycerol 3-phosphotransferase (rxn00615), EC 2.7.1.30
   ATP + Glycerol → ADP + Glycerol-3-phosphate  (cytosol)
   Genes: PSHA_RS00955 or PSHA_RS17485

2. acyl-CoA:sn-glycerol-3-phosphate 1-O-acyltransferase (rxn05901), EC 2.3.1.15
   Glycerol-3-phosphate + Acyl-CoA ⇌ CoA + 1-Acyl-sn-glycerol 3-phosphate  (cytosol)
   Genes: PSHA_RS12720

3. 1-acylglycerol-3-phosphate O-acyltransferase (rxn06140), EC 2.3.1.51
   Acyl-CoA + 1-Acyl-sn-glycerol 3-phosphate ⇌ CoA + 1,2-diacyl-sn-glycerol 3-phosphate  (cytosol)
   Genes: PSHA_RS12720

4. ATP:1,2-diacylglycerol 3-phosphotransferase (rxn06139), EC 2.7.1.107
   ATP + 1,2-Diacyl-sn-glycerol ⇌ ADP + 1,2-diacyl-sn-glycerol 3-phosphate  (cytosol)
   Genes: PSHA_RS13685

5. 1,2-Diacyl-sn-glycerol 3-phosphate phosphohydrolase (rxn06138), EC 3.1.3.4, 3.1.3.81
   H2O + 1,2-diacyl-sn-glycerol 3-phosphate → H+ + Phosphate + 1,2-Diacyl-sn-glycerol  (cytosol)
   Genes: GapFill

6. Glycerol:NAD+ oxidoreductase (rxn00763), EC 1.1.1.2
   NAD + Glycerol ⇌ NADH + H+ + D-Glyceraldehyde  (cytosol)
   Genes: PSHA_RS10895 or PSHA_RS07330 or PSHA_RS17295

7. D-Glyceraldehyde:NAD+ oxidoreductase (rxn01286), EC 1.2.1.3
   H2O + NAD + D-Glyceraldehyde ⇌ NADH + 2 H+ + Glycerate  (cytosol)
   Genes: PSHA_RS15910

8. Triacylglycerol synthesis (rxn06145), EC 2.3.1.20
   Myristoyl-CoA + octadenoyl-acp ⇌ Triglyceride  (cytosol)
   Genes: GapFill